Glycine, serine and threonine metabolism in Chlamydia psittaci VS225
Subsystem of Path2Models BMID000000142745, a genome-scale metabolic model of Chlamydia psittaci VS225. It holds 8 reactions and 6 genes.
The model assigns no subsystems; reactions are grouped by the KEGG pathway of their KEGG reaction, so a group may be only a fragment of its pathway. Arrows are two-way because the pipeline did not curate directions.

1. 2-Phospho-D-glycerate 2,3-phosphomutase (MNXR4195_i), EC 5.4.2.1, 5.4.2.4
   3-phospho-D-glycerate <=> 2-phospho-D-glycerate  (intracellular)
   Genes: B600_1029
   KEGG R01518

2. ATP:L-aspartate 4-phosphotransferase (MNXR861_i), EC 2.7.2.4
   ATP + L-aspartate(1-) <=> 4-phosphonato-L-aspartic acid(2-) + ADP  (intracellular)
   Genes: B600_0815
   KEGG R00480

3. L-Aspartate-4-semialdehyde:NADP+ oxidoreductase (phosphorylating) (MNXR832_i), EC 1.2.1.11
   H(+) + 4-phosphonato-L-aspartic acid(2-) + NADPH <=> L-aspartate 4-semialdehyde + NADP(+) + phosphate  (intracellular)
   Genes: B600_0816
   KEGG R02291

4. dihydrolipoylprotein:NAD+ oxidoreductase (MNXR2572_i), EC 1.8.1.4
   H(+) + NADH(2-) + lipoylprotein <=> dihydrolipoylprotein + NAD(+)  (intracellular)
   Genes: B600_1063
   KEGG R03815

5. S-aminomethyldihydrolipoylprotein:(6S)-tetrahydrofolate aminomethyltransferase (ammonia-forming) (MNXR55550_i), EC 2.1.2.10
   NH4(+) + dihydrolipoylprotein + (6R)-5,10-methylenetetrahydrofolate <=> (6S)-5,6,7,8-tetrahydrofolate + S(8)-aminomethyldihydrolipoylprotein  (intracellular)
   Genes: B600_0265
   KEGG R04125

6. 5,10-Methylenetetrahydrofolate:glycine hydroxymethyltransferase (MNXR2619_i), EC 2.1.2.1
   (6R)-5,10-methylenetetrahydrofolate + H2O + glycine <=> L-serine + (6S)-5,6,7,8-tetrahydrofolate  (intracellular)
   Genes: B600_0265
   KEGG R00945

7. CDP-diacylglycerol:L-serine 3-phosphatidyltransferase (MNXR58187_i), EC 2.7.8.8
   H(+) + CMP + 3-sn-phosphatidyl-L-serine <=> a CDP-diacylglycerol + L-serine  (intracellular)
   Genes: B600_0889
   KEGG R01800

8. L-Serine:glyoxylate aminotransferase (MNXR5465_i), EC 2.6.1.45
   L-serine + glyoxylate <=> glycine + 3-hydroxypyruvate  (intracellular)
   Genes: B600_0265
   KEGG R00588